Fluorobenzoate degradation in Escherichia coli KTE198
Subsystem of AGORA2 Escherichia coli KTE198, a genome-scale metabolic model of Escherichia coli KTE198, version 2.01. It holds 3 reactions and 1 gene.

reaction | equation | compartment | EC | gene rule | PMID
3FCHDCOR: 3-fluorocyclohexadiene-cis,cis-1,2-diol-1-carboxylate:NAD+oxidoreductase (decarboxylating) | 3-Fluorocyclohexadiene-cis,cis-1,2-diol-1-carboxylate + NAD+ => 3-Fluorocatechol + CO2 + NADH | cytosol | - | WP_000347651.1 | -
4FCHDCOR: 4-fluorocyclohexadiene-cis,cis-1,2-diol-1-carboxylate:NAD+oxidoreductase (decarboxylating) | 4-Fluorocyclohexadiene-cis,cis-1,2-diol-1-carboxylate + NAD+ <=> 4-Fluorocatechol + CO2 + NADH | cytosol | - | WP_000347651.1 | -
5FCHDCOR: 5-Fluorocyclohexadiene-cis,cis-1,2-diol-1-carboxylate:NAD+oxidoreductase (decarboxylating) | 5-Fluorocyclohexadiene-cis,cis-1,2-diol-1-carboxylate + NAD+ <=> 4-Fluorocatechol + CO2 + NADH | cytosol | - | WP_000347651.1 | -